One subsystem of Path2Models BMID000000142683, a genome-scale metabolic model of Bifidobacterium asteroides (strain PRL2011): 15 reactions and 15 genes.
The model assigns no subsystems; reactions are grouped by the KEGG pathway of their KEGG reaction, so a group may be only a fragment of its pathway. Arrows are two-way because the pipeline did not curate directions.

- D-fructofuranose 1,6-bisphosphate(4-) <-> D-glyceraldehyde 3-phosphate + glycerone phosphate in the intracellular. D-fructose-1,6-bisphosphate D-glyceraldehyde-3-phosphate-lyase (glycerone-phosphate-forming) (EC 4.1.2.13), encoded by BAST_1643.
- 3-phospho-D-glycerate <-> 2-phospho-D-glycerate in the intracellular. 2-Phospho-D-glycerate 2,3-phosphomutase (EC 5.4.2.1, 5.4.2.4), encoded by BAST_0694 or BAST_0896 or BAST_1075 or BAST_1277.
- H2O + phosphoenolpyruvate <-> 2-phospho-D-glycerate in the intracellular. 2-phospho-D-glycerate hydro-lyase (phosphoenolpyruvate-forming) (EC 4.2.1.11), encoded by BAST_0967.
- CoA + acetyl phosphate(2-) <-> acetyl-CoA(4-) + phosphate in the intracellular. acetyl-CoA:phosphate acetyltransferase (EC 2.3.1.8), encoded by BAST_0923.
- H(+) + CO(2) + reduced ferredoxin + acetyl-CoA(4-) <-> CoA + oxidized ferredoxin + pyruvate in the intracellular. pyruvate:ferredoxin 2-oxidoreductase (CoA-acetylating) (EC 1.2.7.-, 1.2.7.1), encoded by BAST_0673 or BAST_1062.
- H2O + pyruvate + ATP <-> 2 H(+) + AMP + phosphoenolpyruvate + phosphate in the intracellular. ATP:pyruvate,water phosphotransferase (EC 2.7.9.2), encoded by BAST_0936.
- H(+) + oxaloacetate + phosphate <-> CO(2) + H2O + phosphoenolpyruvate in the intracellular. phosphate:oxaloacetate carboxy-lyase (adding phosphate;phosphoenolpyruvate-forming) (EC 4.1.1.31), encoded by BAST_0060.
- acetyl phosphate(2-) + ADP <-> acetate + ATP in the intracellular. ATP:acetate phosphotransferase (EC 2.7.2.1, 2.7.2.15), encoded by BAST_0924.
- H(+) + NADH(2-) + S-formylglutathionate(1-) <-> S-(hydroxymethyl)glutathione(1-) + NAD(+) in the intracellular. S-(hydroxymethyl)glutathione dehydrogenase (EC 1.-.-.-, 1.1.1.284), encoded by BAST_0427.
- H(+) + NADH(2-) + formaldehyde <-> methanol + NAD(+) in the intracellular. methanol:NAD+ oxidoreductase (EC 1.1.1.244), encoded by BAST_0262.
- hydrogen peroxide + formaldehyde <-> methanol + dioxygen in the intracellular. Methanol:oxygen oxidereductase (EC 1.1.3.13), encoded by BAST_0262.
- 2 H(+) + 2 ferrocytochrome c + formaldehyde <-> methanol + 2 ferricytochrome c in the intracellular. methanol:ferricytochrome-c oxidoreductase (EC 1.1.2.7), encoded by BAST_0262.
- (6R)-5,10-methylenetetrahydrofolate + H2O + glycine <-> L-serine + (6S)-5,6,7,8-tetrahydrofolate in the intracellular. 5,10-Methylenetetrahydrofolate:glycine hydroxymethyltransferase (EC 2.1.2.1), encoded by BAST_0686.
- H2O + glycine + 5,10-methylenetetrahydromethanopterin(3-) <-> L-serine + 5,6,7,8-tetrahydromethanopterin(3-) in the intracellular. 5,10-methylenetetrahydromethanopterin:glycine hydroxymethyltransferase (EC 2.1.2.-, 2.1.2.1), encoded by BAST_0686.
- L-serine + glyoxylate <-> glycine + 3-hydroxypyruvate in the intracellular. L-Serine:glyoxylate aminotransferase (EC 2.6.1.45), encoded by BAST_0686.

Subsystem: Methane metabolism